Cardiolipin Biosynthesis CL(i-12:0/i-19:0/i-13:0/i-20:0) (SMP0053464, PW054372)

Organism: Homo sapiens
Category: Disease

Summary:
Cardiolipin (CL) is an important component of the inner mitochondrial membrane where it constitutes about 20% of the total lipid composition. It is essential for the optimal function of numerous enzymes that are involved in mitochondrial energy metabolism. (Wikipedia) Cardiolipin biosynthesis occurs mainly in the mitochondria, but there also exists an alternative synthesis route for CDP-diacylglycerol that takes place in the endoplasmic reticulum. This second route may supplement this pathway. All membrane-localized enzymes are coloured dark green in the image. First, dihydroxyacetone phosphate (or glycerone phosphate) from glycolysis is used by the cytosolic enzyme glycerol-3-phosphate dehydrogenase [NAD(+)] to synthesize sn-glycerol 3-phosphate. Second, the mitochondrial outer membrane enzyme glycerol-3-phosphate acyltransferase esterifies an acyl-group to the sn-1 position of sn-glycerol 3-phosphate to form 1-acyl-sn-glycerol 3-phosphate (lysophosphatidic acid or LPA). Third, the enzyme 1-acyl-sn-glycerol-3-phosphate acyltransferase converts LPA into phosphatidic acid (PA or 1,2-diacyl-sn-glycerol 3-phosphate) by esterifying an acyl-group to the sn-2 position of the glycerol backbone. PA is then transferred to the inner mitochondrial membrane to continue cardiolipin synthesis. Fourth, magnesium-dependent phosphatidate cytidylyltransferase catalyzes the conversion of PA into CDP-diacylglycerol. Fifth, CDP-diacylglycerol--glycerol-3-phosphate 3-phosphatidyltransferase synthesizes phosphatidylglycerophosphate (PGP). Sixth, phosphatidylglycerophosphatase and protein-tyrosine phosphatase dephosphorylates PGP to form phosphatidylglycerol (PG). Last, cardiolipin synthase catalyzes the synthesis of cardiolipin by transferring a phosphatidyl group from a second CDP-diacylglycerol to PG. It requires a divalent metal cation cofactor. Newly synthesized cardiolipins undergo remodeling, a process carried out by the enzyme tafazzin. A mutated tafazzin gene disrupts this post-synthetic remodeling and causes Barth syndrome (BTHS), an X-linked human disease (PMID: 16973164). BTHS patients seem to lack acyl specificity and consequently, many potential cardiolipin species can exist (PMID: 16226238).

Proteins:
Phosphatidate cytidylyltransferase 2 (CDS2, O95674); Cardiolipin synthase (CRLS1, Q9UJA2); CDP-diacylglycerol--glycerol-3-phosphate 3-phosphatidyltransferase, mitochondrial (PGS1, Q32NB8); Glycerol-3-phosphate acyltransferase 1, mitochondrial (GPAM, Q9HCL2); Glycerol-3-phosphate dehydrogenase [NAD(+)], cytoplasmic (GPD1, P21695); Phosphatidylglycerophosphatase and protein-tyrosine phosphatase 1 (PTPMT1, Q8WUK0); 1-acyl-sn-glycerol-3-phosphate acyltransferase epsilon (AGPAT5, Q9NUQ2)

Metabolites:
CDP-DG(i-12:0/i-19:0); CDP-DG(i-13:0/i-20:0); CL(i-12:0/i-19:0/i-13:0/i-20:0); Coenzyme A; Cytidine monophosphate; Cytidine triphosphate; Dihydroxyacetone phosphate; Glycerol 3-phosphate; Hydrogen Ion; Isododecanoyl-CoA; Isononadecanoyl-CoA; LPA(i-12:0/0:0); NAD; NADH; PA(i-12:0/i-19:0); PG(i-12:0/i-19:0); PGP(i-12:0/i-19:0); Phosphate; Pyrophosphate; Water

Reactions and transport:
1. NADH + Dihydroxyacetone phosphate + Hydrogen Ion => NAD + Glycerol 3-phosphate; catalysed by Glycerol-3-phosphate dehydrogenase [NAD(+)], cytoplasmic (GPD1)
2. Isododecanoyl-CoA + Glycerol 3-phosphate => Coenzyme A + LPA(i-12:0/0:0); catalysed by Glycerol-3-phosphate acyltransferase 1, mitochondrial (GPAM)
3. LPA(i-12:0/0:0) + Isononadecanoyl-CoA => Coenzyme A + PA(i-12:0/i-19:0); catalysed by 1-acyl-sn-glycerol-3-phosphate acyltransferase epsilon (AGPAT5)
4. Cytidine triphosphate + PA(i-12:0/i-19:0) => CDP-DG(i-12:0/i-19:0) + Pyrophosphate; catalysed by Phosphatidate cytidylyltransferase 2 (CDS2); EC 2.7.7.41
5. CDP-DG(i-12:0/i-19:0) + Glycerol 3-phosphate => Cytidine monophosphate + PGP(i-12:0/i-19:0); catalysed by CDP-diacylglycerol--glycerol-3-phosphate 3-phosphatidyltransferase, mitochondrial (PGS1); EC 2.7.8.5
6. Water + PGP(i-12:0/i-19:0) => PG(i-12:0/i-19:0) + Phosphate; catalysed by Phosphatidylglycerophosphatase and protein-tyrosine phosphatase 1 (PTPMT1)
7. CDP-DG(i-13:0/i-20:0) + PG(i-12:0/i-19:0) => Cytidine monophosphate + CL(i-12:0/i-19:0/i-13:0/i-20:0); catalysed by Cardiolipin synthase (CRLS1)

Linked pathways:
Glycolysis via Dihydroxyacetone phosphate

References:
PMID 16678169, PMID 21173190, PMID 22409430, PMID 18238778, PMID 16460752, PMID 24549054, PMID 7772607, PMID 14702039, PMID 17974005